A KEGG organism pathway
Organism: Devosia sp. D6-9 (Prokaryotes > Bacteria > Alphaproteobacteria > Devosia)
Genes are placed on KEGG's reference pathway by orthology. The organism may not use every step.
Only part of this genome's gene assignments is listed here.

Reactions:
Catechol => 2-Hydroxymuconate semialdehyde. Catechol + Oxygen <=> 2-Hydroxymuconate semialdehyde (R00816, EC 1.13.11.2). Catalysed by catechol 2,3-dioxygenase: GHV40_18585.
4-Methylcatechol => 2-Hydroxy-5-methyl-cis,cis-muconic semialdehyde. 4-Methylcatechol + Oxygen <=> 2-Hydroxy-5-methyl-cis,cis-muconic semialdehyde (R05295, EC 1.13.11.2). Catalysed by catechol 2,3-dioxygenase: GHV40_18585.
2-Hydroxy-5-carboxymethylmuconate semialdehyde => 5-Carboxymethyl-2-hydroxymuconate. 2-Hydroxy-5-carboxymethylmuconate semialdehyde + NAD+ + H2O <=> 5-Carboxymethyl-2-hydroxymuconate + NADH + H+ (R04418, EC 1.1.1.312, 1.2.1.60). Catalysed by 5-carboxymethyl-2-hydroxymuconic-semialdehyde dehydrogenase: hpaE (GHV40_14950); 2-hydroxy-4-carboxymuconate semialdehyde hemiacetal dehydrogenase: GHV40_04930.
2-Oxo-2,3-dihydrofuran-5-acetate => 3-Oxoadipate. 2-Oxo-2,3-dihydrofuran-5-acetate + H2O <=> 3-Oxoadipate (R02991, EC 3.1.1.24). Catalysed by 3-oxoadipate enol-lactonase: pcaD (GHV40_12020).
3,4-Dihydroxybenzoate => 3-Carboxy-cis,cis-muconate. 3,4-Dihydroxybenzoate + Oxygen <=> 3-Carboxy-cis,cis-muconate (R01631, EC 1.13.11.3). Catalysed by protocatechuate 3,4-dioxygenase, alpha subunit: pcaG (GHV40_12005); protocatechuate 3,4-dioxygenase, beta subunit: pcaH (GHV40_12010).
2-Carboxy-2,5-dihydro-5-oxofuran-2-acetate => 2-Oxo-2,3-dihydrofuran-5-acetate. 2-Carboxy-2,5-dihydro-5-oxofuran-2-acetate <=> 2-Oxo-2,3-dihydrofuran-5-acetate + CO2 (R03470, EC 4.1.1.44). Catalysed by 4-carboxymuconolactone decarboxylase: pcaC (GHV40_12015).
4-Hydroxybenzoate => 3,4-Dihydroxybenzoate. 4-Hydroxybenzoate + Oxygen + NADPH + H+ <=> 3,4-Dihydroxybenzoate + NADP+ + H2O (R01298, EC 1.14.13.2). Catalysed by p-hydroxybenzoate 3-monooxygenase: pobA (GHV40_11980).
2,3-Dihydroxytoluene => 2-Hydroxy-6-keto-2,4-heptadienoate. 2,3-Dihydroxytoluene + Oxygen <=> 2-Hydroxy-6-keto-2,4-heptadienoate (R04089, EC 1.13.11.2). Catalysed by catechol 2,3-dioxygenase: GHV40_18585.
2-Hydroxy-5-carboxymethylmuconate semialdehyde => 5-Carboxymethyl-2-hydroxymuconate. 2-Hydroxy-5-carboxymethylmuconate semialdehyde + NADP+ + H2O <=> 5-Carboxymethyl-2-hydroxymuconate + NADPH + H+ (R04419, EC 1.1.1.312). Catalysed by 2-hydroxy-4-carboxymuconate semialdehyde hemiacetal dehydrogenase: GHV40_04930.
3-Vinylcatechol => 2-Hydroxy-6-oxoocta-2,4,7-trienoate. 3-Vinylcatechol + Oxygen <=> 2-Hydroxy-6-oxoocta-2,4,7-trienoate (R05404, EC 1.13.11.2). Catalysed by catechol 2,3-dioxygenase: GHV40_18585.
1-Hydroxymethylnaphthalene => 1-Naphthaldehyde. 1-Hydroxymethylnaphthalene + NAD+ <=> 1-Naphthaldehyde + NADH + H+ (R06917, EC 1.1.1.1). Catalysed by S-(hydroxymethyl)glutathione dehydrogenase / alcohol dehydrogenase: GHV40_04515.
(2-Naphthyl)methanol => 2-Naphthaldehyde. (2-Naphthyl)methanol + NAD+ <=> 2-Naphthaldehyde + NADH + H+ (R06927, EC 1.1.1.1). Catalysed by S-(hydroxymethyl)glutathione dehydrogenase / alcohol dehydrogenase: GHV40_04515.

This pathway is Degradation of aromatic compounds - Devosia sp. D6-9.
KEGG pathway devd01220
Class: Pathway map

Microorganisms are known to be capable of degrading diverse chemical substances including man-made chemicals in the environment that are mostly aromatic compounds. This diagram illustrates combination patterns of reaction modules for biodegradation of aromatic compounds, consisting of three main types of ring dihydroxylation modules, followed by meta- or ortho-cleavage modules, together with an optional preprocessing module for converting methyl group to carboxyl group on the aromatic ring.
